One subsystem of P1_A1 (Mvgnu/glyclact), a genome-scale metabolic model of an organism or community that the file does not name: 122 reactions and 3 genes.
The model file names no subsystems; reactions are grouped by the subsystem or pathway that their identifiers have in BiGG, VMH, KEGG or MetaCyc, so a group may be only a fragment of its pathway.

reaction | equation | compartment | EC | gene rule | PMID
4-hydroxy-benzyl alcohol transport via diffusion (extracellular to periplasm) | 4-Hydroxy-benzyl alcohol [extracellular space] <=> 4-Hydroxy-benzyl alcohol [periplasm] | several | - | MBNKMGEK_00016 | -
Acetate transport via diffusion (extracellular to periplasm) | Acetate [extracellular space] <=> Acetate [periplasm] | several | - | MBNKMGEK_00016 | -
Butanesulfonate transport via diffusion (extracellular to periplasm) | Butanesulfonate [extracellular space] <=> Butanesulfonate [periplasm] | several | - | MBNKMGEK_00016 | -
Butyrate transport via diffusion (extracellular to periplasm) | Butyrate (n-C4:0) [extracellular space] <=> Butyrate (n-C4:0) [periplasm] | several | - | MBNKMGEK_00016 | -
Calcium (Ca+2) transport via diffusion (extracellular to periplasm) | Calcium [extracellular space] <=> Calcium [periplasm] | several | 3.6.3.8 | MBNKMGEK_00016 | -
Cadmium (Cd+2) transport via diffusion (extracellular to periplasm) | Cadmium [extracellular space] <=> Cadmium [periplasm] | several | - | MBNKMGEK_00016 | -
Chloride (Cl-1) transport via diffusion (extracellular to periplasm) | Chloride [extracellular space] <=> Chloride [periplasm] | several | - | MBNKMGEK_00016 | -
CO2 transport via diffusion (extracellular to periplasm) | CO2 [extracellular space] <=> CO2 [periplasm] | several | - | MBNKMGEK_00016 (can also be spontaneous) | -
Cobalt (Co+2) transport via diffusion (extracellular to periplasm) | Co2+ [extracellular space] <=> Co2+ [periplasm] | several | - | MBNKMGEK_00016 | -
Copper (Cu+2) transport via diffusion (extracellular to periplasm) | Copper [extracellular space] <=> Copper [periplasm] | several | - | MBNKMGEK_00016 | -
Copper (Cu+1) transport via diffusion (extracellular to periplasm) | Cu+ [extracellular space] <=> Cu+ [periplasm] | several | - | MBNKMGEK_00016 | -
Ethanesulfonate transport via diffusion (extracellular to periplasm) | Ethanesulfonate [extracellular space] <=> Ethanesulfonate [periplasm] | several | - | MBNKMGEK_00016 | -
Ethanol transport via diffusion (extracellular to periplasm) | Ethanol [extracellular space] <=> Ethanol [periplasm] | several | - | MBNKMGEK_00016 | -
Iron (II) transport via diffusion (extracellular to periplasm) | Fe2+ [extracellular space] <=> Fe2+ [periplasm] | several | - | MBNKMGEK_00016 or MBNKMGEK_00218 | -
Iron (III) transport via diffusion (extracellular to periplasm) | Iron (Fe3+) [extracellular space] <=> Iron (Fe3+) [periplasm] | several | - | MBNKMGEK_00016 | -
Formate transport via diffusion (extracellular to periplasm) | Formate [extracellular space] <=> Formate [periplasm] | several | - | MBNKMGEK_00016 | -
D-galacturonate transport via diffusion (extracellular to periplasm) | D-Galacturonate [extracellular space] <=> D-Galacturonate [periplasm] | several | - | MBNKMGEK_00016 | -
D-glucuronat transport via diffusion (extracellular to periplasm) | D-Glucuronate [extracellular space] <=> D-Glucuronate [periplasm] | several | - | MBNKMGEK_00016 | -
Glycerol transport via diffusion (extracellular to periplasm) | Glycerol [extracellular space] <=> Glycerol [periplasm] | several | - | MBNKMGEK_00016 | -
H2O transport via diffusion (extracellular to periplasm) | H2O [extracellular space] <=> H2O [periplasm] | several | - | MBNKMGEK_00016 (can also be spontaneous) | -
Hydrogen transport via diffusion (extracellular to periplasm) | Hydrogen [extracellular space] <=> Hydrogen [periplasm] | several | - | MBNKMGEK_00016 | -
Hypoxanthine transport via diffusion (extracellular to periplasm) | Hypoxanthine [extracellular space] <=> Hypoxanthine [periplasm] | several | - | MBNKMGEK_00016 | -
Proton transport via diffusion (extracellular to periplasm) | H+ [extracellular space] <=> H+ [periplasm] | several | - | MBNKMGEK_00016 | -
L-isoleucine transport via diffusion (extracellular to periplasm) | L-Isoleucine [extracellular space] <=> L-Isoleucine [periplasm] | several | - | MBNKMGEK_00016 | -
Isethionate transport via diffusion (extracellular to periplasm) | Isethionic acid [extracellular space] <=> Isethionic acid [periplasm] | several | - | MBNKMGEK_00016 | -
Potassium transport via diffusion (extracellular to periplasm) | Potassium [extracellular space] <=> Potassium [periplasm] | several | - | MBNKMGEK_00016 | -
L-leucine transport via diffusion (extracellular to periplasm) | L-Leucine [extracellular space] <=> L-Leucine [periplasm] | several | - | MBNKMGEK_00016 | -
L-lysine transport via diffusion (extracellular to periplasm) | L-Lysine [extracellular space] <=> L-Lysine [periplasm] | several | - | MBNKMGEK_00016 | -
Methanol transport via diffusion (extracellular to periplasm) | Methanol [extracellular space] <=> Methanol [periplasm] | several | - | MBNKMGEK_00016 (can also be spontaneous) | -
Magnesium (Mg+2) transport via diffusion (extracellular to periplasm) | Magnesium [extracellular space] <=> Magnesium [periplasm] | several | - | MBNKMGEK_00016 | -
Manganese (Mn+2) transport via diffusion (extracellular to periplasm) | Manganese [extracellular space] <=> Manganese [periplasm] | several | - | MBNKMGEK_00016 | -
Molybdate transport via diffusion (extracellular to periplasm) | Molybdate [extracellular space] <=> Molybdate [periplasm] | several | - | MBNKMGEK_00016 | -
Methanesulfonate transport via diffusion (extracellular to periplasm) | Methanesulfonate [extracellular space] <=> Methanesulfonate [periplasm] | several | - | MBNKMGEK_00016 | -
Sodium transport via diffusion (extracellular to periplasm) | Sodium [extracellular space] <=> Sodium [periplasm] | several | - | MBNKMGEK_00016 | -
Ammonia transport via diffusion (extracellular to periplasm) | Ammonium [extracellular space] <=> Ammonium [periplasm] | several | - | MBNKMGEK_00016 (can also be spontaneous) | -
Nickel transport via diffusion (extracellular to periplasm) | Nickel [extracellular space] <=> Nickel [periplasm] | several | - | MBNKMGEK_00016 | -
Nitrite transport via diffusion (extracellular to periplasm) | Nitrite [extracellular space] <=> Nitrite [periplasm] | several | - | MBNKMGEK_00016 | -
Nitrate transport via diffusion (extracellular to periplasm) | Nitrate [extracellular space] <=> Nitrate [periplasm] | several | - | MBNKMGEK_00016 | -
Oxygen transport via diffusion (extracellular to periplasm) | O2 [extracellular space] <=> O2 [periplasm] | several | - | none (spontaneous) | -
Phosphate transport via diffusion (extracellular to periplasm) | Phosphate [extracellular space] <=> Phosphate [periplasm] | several | - | MBNKMGEK_00016 | -
Propionate transport via diffusion | Propionate (n-C3:0) [extracellular space] <=> Propionate (n-C3:0) [periplasm] | several | - | MBNKMGEK_00016 | -
Pyruvate transport via diffusion (extracellular to periplasm) | Pyruvate [extracellular space] <=> Pyruvate [periplasm] | several | - | MBNKMGEK_00016 | -
Sulfite transport via diffusion (extracellular to periplasm) | Sulfite [extracellular space] <=> Sulfite [periplasm] | several | - | MBNKMGEK_00016 | -
Sulfate transport via diffusion (extracellular to periplasm) | Sulfate [extracellular space] <=> Sulfate [periplasm] | several | - | MBNKMGEK_00016 or MBNKMGEK_02777 | -
Sulfoaceate transport via diffusion (extracellular to periplasm) | Sulfoacetate [extracellular space] <=> Sulfoacetate [periplasm] | several | - | MBNKMGEK_00016 | -
Taurine transport via diffusion (extracellular to periplasm) | Taurine [extracellular space] <=> Taurine [periplasm] | several | - | MBNKMGEK_00016 | -
Thiosulfate transport via diffusion (extracellular to periplasm) | Thiosulfate [extracellular space] <=> Thiosulfate [periplasm] | several | - | MBNKMGEK_00016 | -
L-valine transport via diffusion (extracellular to periplasm) | L-Valine [extracellular space] <=> L-Valine [periplasm] | several | - | MBNKMGEK_00016 | -
Zinc (Zn+2) transport via diffusion (extracellular to periplasm) | Zinc [extracellular space] <=> Zinc [periplasm] | several | - | MBNKMGEK_00016 | -
Boundary reactions, extracellular space, both ways: 2',3'-Cyclic AMP; 2',3'-Cyclic CMP; 2',3'-Cyclic GMP; 2',3'-Cyclic UMP; Meso-2,6-Diaminoheptanedioate; D-Glycerate 2-phosphate; 3-Phospho-D-glycerate; 4 Hydroxyphenylacetic acid C8H8O3; 4-Aminobutanoate; Acetoacetate; N-Acetyl-D-glucosamine; Cis-Aconitate; O-Acetyl-L-serine; Adenine; 2-Aminoethylphosphonate; 2-Oxoglutarate; D-Alanyl-D-alanine; D-Allose; AMP; N-Acetyl-D-glucosamine(anhydrous)N-Acetylmuramic acid; Arsenite; L-Aspartate; Beta-Alanine; CMP; Hydrogen cyanide; Cyanate; DAMP; Decanoate (n-C10:0); DCMP; DGMP; Deoxyguanosine; DIMP C10H12N4O7P; Deoxyinosine; D-Serine; DTMP; DUMP; D-Lactate; Sn-Glycero-3-phosphocholine; Sn-Glycero-3-phosphoethanolamine; Sn-Glycero-3-phospho-1-inositol; Glycerophosphoserine; D-Galactarate; D-Gluconate; D-Glucarate; L-Glutamine; Glycine betaine; Glycolate; GMP; Guanosine; Hexanoate (n-C6:0); Isocitrate; IMP; L-alanine-L-glutamate; L-Lactate; D-Methionine; S-Methyl-L-methionine; Octanoate (n-C8:0); Orotate; Phenethylamine; Phosphoenolpyruvate; (R)-Pantothenate; L-Prolinylglycine; L-Proline; Putrescine; D-Ribose; Salmochelin-SX; Selenate; Selenite; Sucrose; Thiocyanate; Tetracycline; UMP; Xanthosine 5'-phosphate.

Genes: MBNKMGEK_00016, MBNKMGEK_00218, MBNKMGEK_02777

Subsystem: Transport, Outer Membrane Porin